Reactions with no subsystem in Pseudomonas aeruginosa CI27
Subsystem of AGORA2 Pseudomonas aeruginosa CI27, a genome-scale metabolic model of Pseudomonas aeruginosa CI27, version 2.01. It holds 6 reactions and 4 genes.

reaction | equation | compartment | EC | gene rule | PMID
trans-cinnamate,NADPH:oxygen oxidoreductase (4-hydroxylating) | trans-Cinnamate + proton + Nicotinamide adenine dinucleotide phosphate - reduced + O2 → trans-4-coumarate + Water + Nicotinamide adenine dinucleotide phosphate | cytoplasm | - | WP_003104713.1 | -
(-)-Ephedrine:NAD+ 2-oxidoreductase | Ephedrine + Nicotinamide adenine dinucleotide ⇌ 2 proton + Nicotinamide adenine dinucleotide - reduced + (R)-2-Methylimino-1-phenylpropan-1-ol | cytoplasm | - | PACI27_RS20120 | -
(5Z,8Z,11Z,14Z,17Z)-eicosapentaenoate delta8,11-delta7,9-isomerase | timnodonic acid C20:5, n-3 ⇌ (5Z,7E,9E,14Z,17Z)-Eicosapentaenoate | cytoplasm | - | WP_003093628.1 | -
trans-cinnamate,NADPH:oxygen oxidoreductase (4-hydroxylating) | Cinnamoyl-CoA + Nicotinamide adenine dinucleotide phosphate - reduced + O2 → 4-coumaroyl-CoA(4-) + Water + Nicotinamide adenine dinucleotide phosphate | cytoplasm | - | WP_003104713.1 | -
UDP-D-xylose:zeatin O-beta-D-xylosyltransferase | trans-Zeatin + UDP-alpha-D-xylose(2-) ⇌ proton + O-beta-D-Xyloxylzeatin + UDP | cytoplasm | - | WP_003091193.1 | -
bio1 | 0.0079397 10-Formyltetrahydrofolate + 0.0079397 2-Demethylmenaquinone 8 + 0.0079397 5-Methyltetrahydrofolate + 0.0079397 acyl carrier protein + 0.0018061 Peptidoglycan polymer (n subunits) + 0.0079397 Adenosylcobalamin + 0.26756 L-alanine + 0.0079397 S-Adenosyl-L-methionine + 0.1934 L-arginine + 0.14833 L-asparagine + 0.14833 L-aspartate + 41.2914 ATP + 0.0079397 calcium(2+) + 0.0079397 Chloride + 0.0085871 cardiolipin (tetraoctadecanoyl, n-C18:0) + 0.0085871 cardiolipin (14-methyl-hexadecanoyl, anteiso-C17) + 0.0085871 cardiolipin (15-methyl-hexadecanoyl, iso-C17) + 0.0079397 Coenzyme A + 0.0079397 Co2+ + 0.025039 core oligosaccharide lipid A + 0.026124 CTP + 0.0079397 Cu2+ + 0.056954 L-cysteine + 0.0091354 dATP + 0.017733 dCTP + 0.017733 dGTP + DNA replication + 0.02504 dTDP-L-rhamnose + 0.0091354 dTTP + 0.0079397 Flavin adenine dinucleotide oxidized + 0.0079397 Fe2+ + 0.0079397 Fe3+ + 0.261 L-glutamine + 0.261 L-glutamate + 0.40933 Glycine + 0.0079397 Reduced glutathione + 0.042403 GTP + 41.257 proton + 0.081948 L-histidine + 0.27043 L-isoleucine + 0.0079397 potassium + 0.02504 KDO(2)-lipid IV(A) with laurate + 0.34746 L-leucine + 0.3237 L-lysine + 0.1135 L-methionine + 0.0079397 magnesium + 0.0079397 Mn2+ + 0.0079397 Menaquinone 8 + 0.0079397 Nicotinamide adenine dinucleotide + 0.0079397 Nicotinamide adenine dinucleotide phosphate + 0.0085871 phosphatidylethanolamine (dioctadecanoyl, n-C18:0) + 0.0085871 Phosphatidylethanolamine (14-methyl-hexadecanoyl, anteiso-C17) + 0.0085871 Phosphatidylethanolamine (15-methyl-hexadecanoyl, iso-C17) + 0.0085871 Phosphatidylglycerol (dioctadecanoyl, n-C18:0) + 0.0085871 Phosphatidylglycerol (14-methyl-hexadecanoyl, anteiso-C17) + 0.0085871 Phosphatidylglycerol (15-methyl-hexadecanoyl, iso-C17) + 0.17619 L-phenylalanine + 0.0079397 Protoheme + 0.16103 L-proline + Protein biosynthesis + 0.0079397 Putrescine + 0.0079397 Pyridoxal 5-phosphate + 0.0079397 Ubiquinone-8 + 0.0079397 Riboflavin + RNA transcription + 0.21675 L-serine + 0.0079397 Siroheme + 0.0079397 sulfate + 0.0079397 Spermidine + 0.0079397 5,6,7,8-Tetrahydrofolate + 0.0079397 Thiamine diphosphate + 0.18684 L-threonine + 0.054496 L-tryptophan + 0.11104 L-tyrosine + 0.0018061 Undecaprenyl diphosphate + 0.028225 UTP + 0.30772 L-valine + 0.0079397 Zinc → 0.0072242 Peptidoglycan polymer (n-1 subunits) + 41.257 ADP + 0.0079397 apoprotein + Produced biomass + 0.0079397 Cobinamide + 0.0079397 5,6-Dimethylbenzimidazole + 45.354 Water + 41.2491 hydrogenphosphate + 0.18488 Diphosphate | cytoplasm | - | - | -

Genes: WP_003104713.1, PACI27_RS20120, WP_003093628.1, WP_003091193.1